A KEGG organism pathway
Organism: Methanobacterium sp. MB1 (Prokaryotes > Archaea > Methanobacteriota > Methanobacterium)
Genes are placed on KEGG's reference pathway by orthology. The organism may not use every step.

[Genes]
secY (MBMB1_0790): Protein translocase subunit SecY [K03076]
secD (MBMB1_0862): Protein-export membrane protein SecD [K03072]
secF (MBMB1_0863): Protein-export membrane protein SecF [K03074]
srp54 (MBMB1_1932): Signal recognition particle 54 kDa protein [K03106; EC 3.6.5.4]
MBMB1_1475: signal recognition particle-docking protein FtsY [K03110]
MBMB1_0446: hypothetical protein [K07342]
MBMB1_0617: hypothetical protein [K03105]
MBMB1_0057: putative arsenical pump-driving ATPase [K01551; EC 7.3.2.7, 7.3.-.-]
MBMB1_1353: peptidase S24/S26A/S26B [K03100; EC 3.4.21.89]
MBMB1_1428: lipoprotein signal peptidase [K03101; EC 3.4.23.36]
MBMB1_2063: peptidase S26B, signal peptidase [K13280; EC 3.4.21.89]

This pathway is Protein export - Methanobacterium sp. MB1.
KEGG pathway meth03060
Class: Genetic Information Processing > Folding, sorting and degradation
